One subsystem of AGORA2 Salmonella enterica subsp enterica serovar Enteritidis str 642046 4 7, a genome-scale metabolic model of Salmonella enterica subsp enterica serovar Enteritidis str 642046 4 7, version 2.01: 6 reactions and 16 genes.

reaction | equation | compartment | EC | gene rule | PMID
GTP:alpha-D-glucose-1-phosphate guanylyltransferase | D-Glucose 1-phosphate + GTP + H+ → GDP-glucose + Diphosphate | cytosol | - | SEEE4647_RS33270 or WP_000011576.1 | -
CDP-3,6-dideoxy-D-glucose 2-epimerase | CDP-3,6-dideoxy-D-glucose ⇌ CDP-3,6-dideoxy-D-mannose | cytosol | - | SEEE4647_RS25570 or WP_000866685.1 | -
ADP:glucose-1-phosphate adenylyltransferase | ADP + D-Glucose 1-phosphate + H+ ⇌ ADP alpha-D-glucoside(2-) + phosphate | cytosol | - | WP_001092251.1 | -
Glucose-1-Phosphate Thymidylyltransferase | dTTP + D-Glucose 1-phosphate + H+ → dTDP-glucose(2-) + Diphosphate | cytosol | 2.7.7.24 | WP_000676080.1 or SEEE4647_RS25585 or WP_000857535.1 or SEEE4647_RS38030 | -
DTDPglucose 4, 6-Dehydratase | dTDP-glucose(2-) → dTDP-4-dehydro-6-deoxy-alpha-D-glucose(2-) + H2O | cytosol | 4.2.1.46 | SEEE4647_RS38020 or WP_000697848.1 or SEEE4647_RS38065 or WP_000822143.1 or SEEE4647_RS25580 | -
ATP:D-ribose-5-phosphate 1-phosphotransferase | ATP + alpha-D-Ribose 5-phosphate ⇌ ADP + H+ + D-Ribose 1,5-bisphosphate | cytosol | - | WP_000068095.1 or SEEE4647_RS25315 | -

Subsystem: Nucleotide sugar metabolism